Citrate cycle (TCA cycle) - Haloarcula marismortui ATCC 43049
KEGG pathway hma00020
Organism: Haloarcula marismortui ATCC 43049 (Prokaryotes > Archaea > Methanobacteriota > Haloarcula)
Projected from a reference pathway through KEGG orthologs, so not all of it need apply to this organism.
Class: Metabolism > Carbohydrate metabolism

The citrate cycle (TCA cycle, Krebs cycle) is an important aerobic pathway for the final steps of the oxidation of carbohydrates and fatty acids. The cycle starts with acetyl-CoA, the activated form of acetate, derived from glycolysis and pyruvate oxidation for carbohydrates and from beta oxidation of fatty acids. The two-carbon acetyl group in acetyl-CoA is transferred to the four-carbon compound of oxaloacetate to form the six-carbon compound of citrate. In a series of reactions two carbons in citrate are oxidized to CO2 and the reaction pathway supplies NADH for use in the oxidative phosphorylation and other metabolic processes. The pathway also supplies important precursor metabolites including 2-oxoglutarate. At the end of the cycle the remaining four-carbon part is transformed back to oxaloacetate. According to the genome sequence data, many organisms seem to lack genes for the full cycle, but contain genes for specific segments.

Citrate cycle (TCA cycle, Krebs cycle) (module M00009, complete in this genome)
(1) Acetyl-CoA + Oxaloacetate <=> Citrate. Citrate + CoA <=> Acetyl-CoA + H2O + Oxaloacetate (R00351, EC 2.3.3.1, 2.3.3.5). Catalysed by citrate synthase: citZ (rrnAC2511).
(2) Citrate <=> Isocitrate. Citrate <=> cis-Aconitate + H2O (R01325, EC 4.2.1.3). Catalysed by aconitate hydratase: acnA (pNG6049), acnB (rrnAC2158). Then: Isocitrate <=> cis-Aconitate + H2O (R01900, EC 4.2.1.3). Catalysed by aconitate hydratase: acnA, acnB. Alternatively: Citrate <=> Isocitrate (R01324, EC 4.2.1.3). Catalysed by aconitate hydratase: acnA, acnB.
(3) Isocitrate => 2-Oxoglutarate. Isocitrate + NADP+ <=> Oxalosuccinate + NADPH + H+ (R01899, EC 1.1.1.42). Catalysed by isocitrate dehydrogenase: icd (rrnAC3419). Then: Oxalosuccinate <=> 2-Oxoglutarate + CO2 (R00268, EC 1.1.1.42). Catalysed by isocitrate dehydrogenase: icd. Alternatively: Isocitrate + NADP+ <=> 2-Oxoglutarate + CO2 + NADPH + H+ (R00267, EC 1.1.1.42). Catalysed by isocitrate dehydrogenase: icd.
(4) 2-Oxoglutarate + Enzyme N6-(lipoyl)lysine => [Dihydrolipoyllysine-residue succinyltransferase] S-succinyldihydrolipoyllysine. Reaction R00621 then R03316 or R01700. No gene is listed for this step.
(5) [Dihydrolipoyllysine-residue succinyltransferase] S-succinyldihydrolipoyllysine <=> Succinyl-CoA + Enzyme N6-(dihydrolipoyl)lysine. Reaction R02570. No gene is listed for this step.
(6) Enzyme N6-(dihydrolipoyl)lysine <=> Enzyme N6-(lipoyl)lysine. Enzyme N6-(dihydrolipoyl)lysine + NAD+ <=> Enzyme N6-(lipoyl)lysine + NADH + H+ (R07618, EC 1.8.1.4). Catalysed by dihydrolipoyl dehydrogenase: lpdA2 (rrnAC2953), lpdA3 (rrnB0197).
- Alternative to steps 4-5: 2-Oxoglutarate <=> Succinyl-CoA. 2 Reduced ferredoxin + Succinyl-CoA + CO2 + 2 H+ <=> 2 Oxidized ferredoxin + 2-Oxoglutarate + CoA (R01197, EC 1.2.7.11, 1.2.7.3). Catalysed by 2-oxoglutarate/2-oxoacid ferredoxin oxidoreductase subunit alpha: porA (rrnAC0718); 2-oxoglutarate/2-oxoacid ferredoxin oxidoreductase subunit beta: porB (rrnAC0719).
(7) Succinyl-CoA <=> Succinate. ATP + Succinate + CoA <=> ADP + Orthophosphate + Succinyl-CoA (R00405, EC 6.2.1.5). Catalysed by succinyl-CoA synthetase alpha subunit: sucD (rrnAC0474); succinyl-CoA synthetase beta subunit: sucC (rrnAC0472).
(8) Succinate <=> Fumarate. Quinone + Succinate <=> Hydroquinone + Fumarate (R02164, EC 1.3.5.1). Catalysed by succinate dehydrogenase flavoprotein subunit: sdhA2 (rrnAC0141), sdhA1 (rrnAC1097); succinate dehydrogenase iron-sulfur subunit: sdhB (rrnAC1093); succinate dehydrogenase cytochrome b subunit: sdhC (rrnAC1091); succinate dehydrogenase membrane anchor subunit: rrnAC1092.
(9) Fumarate <=> (S)-Malate. (S)-Malate <=> Fumarate + H2O (R01082, EC 4.2.1.2). Catalysed by fumarate hydratase, class II: fumC (rrnAC0028).
(10) (S)-Malate <=> Oxaloacetate. (S)-Malate + NAD+ <=> Oxaloacetate + NADH + H+ (R00342, EC 1.1.1.37). Catalysed by malate dehydrogenase: mdh (rrnAC2706).

Pyruvate oxidation, pyruvate => acetyl-CoA (module M00307, complete in this genome)
(1) Pyruvate + Thiamin diphosphate => 2-(alpha-Hydroxyethyl)thiamine diphosphate. Pyruvate + Thiamin diphosphate <=> 2-(alpha-Hydroxyethyl)thiamine diphosphate + CO2 (R00014, EC 1.2.4.1). Catalysed by pyruvate dehydrogenase E1 component subunit alpha: pdhA1 (rrnAC0149), pdhA3 (rrnAC2957), pdhA2 (rrnB0200); pyruvate dehydrogenase E1 component subunit beta: pdhB1 (rrnAC2956), pdhB2 (rrnB0199).
(2) 2-(alpha-Hydroxyethyl)thiamine diphosphate + Enzyme N6-(lipoyl)lysine <=> [Dihydrolipoyllysine-residue acetyltransferase] S-acetyldihydrolipoyllysine + Thiamin diphosphate (R03270, EC 1.2.4.1). Catalysed by pyruvate dehydrogenase E1 component subunit alpha: pdhA1, pdhA3, pdhA2; pyruvate dehydrogenase E1 component subunit beta: pdhB1, pdhB2.
(3) [Dihydrolipoyllysine-residue acetyltransferase] S-acetyldihydrolipoyllysine <=> Acetyl-CoA + Enzyme N6-(dihydrolipoyl)lysine. Acetyl-CoA + Enzyme N6-(dihydrolipoyl)lysine <=> CoA + [Dihydrolipoyllysine-residue acetyltransferase] S-acetyldihydrolipoyllysine (R02569, EC 2.3.1.12). Catalysed by pyruvate dehydrogenase E2 component (dihydrolipoyllysine-residue acetyltransferase): pdhC2 (rrnAC2955), pdhC1 (rrnB0198).
- Alternative to steps 1-3: Pyruvate => Acetyl-CoA. Pyruvate + CoA + NAD+ <=> Acetyl-CoA + CO2 + NADH + H+ (R00209, EC 1.2.1.104). Catalysed by pyruvate dehydrogenase E1 component subunit alpha: pdhA1, pdhA3, pdhA2; pyruvate dehydrogenase E1 component subunit beta: pdhB1, pdhB2; dihydrolipoyl dehydrogenase: lpdA2, lpdA3; pyruvate dehydrogenase E2 component (dihydrolipoyllysine-residue acetyltransferase): pdhC2, pdhC1. Alternatively: 2 Reduced ferredoxin + Acetyl-CoA + CO2 + 2 H+ <=> 2 Oxidized ferredoxin + Pyruvate + CoA (R01196, EC 1.2.7.1, 1.2.7.11). Catalysed by pyruvate ferredoxin oxidoreductase alpha subunit: korA (rrnAC1267); pyruvate ferredoxin oxidoreductase beta subunit: korB (rrnAC1268); 2-oxoglutarate/2-oxoacid ferredoxin oxidoreductase subunit alpha: porA; 2-oxoglutarate/2-oxoacid ferredoxin oxidoreductase subunit beta: porB.
(4) Enzyme N6-(dihydrolipoyl)lysine <=> Enzyme N6-(lipoyl)lysine. Reaction R07618 (lpdA2, lpdA3), as in step 6 of module M00009.

Compounds on the reference map, across all species
Pyruvate; Acetyl-CoA; 2-Oxoglutarate; Oxaloacetate; Succinate; Thiamin diphosphate; Phosphoenolpyruvate; Succinyl-CoA; Fumarate; (S)-Malate; Citrate; Isocitrate; cis-Aconitate; 2-(alpha-Hydroxyethyl)thiamine diphosphate; Oxalosuccinate; 3-Carboxy-1-hydroxypropyl-ThPP; Enzyme N6-(lipoyl)lysine; Enzyme N6-(dihydrolipoyl)lysine; [Dihydrolipoyllysine-residue succinyltransferase] S-succinyldihydrolipoyllysine; [Dihydrolipoyllysine-residue acetyltransferase] S-acetyldihydrolipoyllysine

Modules complete in this genome
- Citrate cycle, first carbon oxidation, oxaloacetate => 2-oxoglutarate (M00010)
- Citrate cycle, second carbon oxidation, 2-oxoglutarate => oxaloacetate (M00011)
- Citrate cycle (TCA cycle, Krebs cycle) (M00009)
- Methylaspartate cycle (M00740)
- Pyruvate oxidation, pyruvate => acetyl-CoA (M00307)

Related pathways
- Glycolysis / Gluconeogenesis; Ascorbate and aldarate metabolism; Fatty acid biosynthesis; Fatty acid degradation; Oxidative phosphorylation; Arginine biosynthesis; Alanine, aspartate and glutamate metabolism; Valine, leucine and isoleucine degradation; Tyrosine metabolism; D-Amino acid metabolism; Glyoxylate and dicarboxylate metabolism
